constrainedNodule (diCenzo-Lab/011_2023_Soybean_FBA): bja00500
Organism: an organism or community that the file does not name
3 reactions and 1 gene.
The model file names no subsystems; reactions are grouped by the subsystem or pathway that their identifiers have in BiGG, VMH, KEGG or MetaCyc, so a group may be only a fragment of its pathway.

reaction | equation | compartment | EC | gene rule | PMID
Bacteroid_FFSD | Bacteroid_h2o + Bacteroid_suc6p → Bacteroid_pi + Bacteroid_sucr | cytosol | - | - | -
Bacteroid_SAGH | Bacteroid_h2o + Bacteroid_sucr → Bacteroid_fru_B + Bacteroid_glc_A | cytosol | - | Bacteroid_blr0901 | -
Bacteroid_MALT | Bacteroid_h2o + Bacteroid_malt → 2 Bacteroid_glc_A | cytosol | - | Bacteroid_blr0901 | -